thioredoxin pathway in Medicago truncatula
Subsystem of Medicago_truncatula_SEED_model (dengxiao01/model_contorl), a genome-scale metabolic model of Medicago truncatula. It holds 3 reactions and 2 genes.
The model file names no subsystems; reactions are grouped by the subsystem or pathway that their identifiers have in BiGG, VMH, KEGG or MetaCyc, so a group may be only a fragment of its pathway.

1. NADPH thioredoxin reductase (rxn27318_c0), EC 1.8.1.9
   NADPH + Ox-Thioredoxin → NADP + H+ + Red-Thioredoxin  (cytosol_0)
   Genes: Medtr1g053160.1 or Medtr5g024900.1

2. NADPH thioredoxin reductase d0 (rxn27318_d0), EC 1.8.1.9
   NADPH + Ox-Thioredoxin → NADP + H+ + Red-Thioredoxin  (stroma_0)
   Genes: Medtr1g053160.1 or Medtr5g024900.1

3. NADPH thioredoxin reductase m0 (rxn27318_m0), EC 1.8.1.9
   NADPH + Ox-Thioredoxin → NADP + H+ + Red-Thioredoxin  (mitochondria_0)
   Genes: Medtr1g053160.1 or Medtr5g024900.1